Nicotinate and nicotinamide metabolism in Acholeplasma laidlawii (strain PG-8A)
Subsystem of Path2Models BMID000000141641, a genome-scale metabolic model of Acholeplasma laidlawii (strain PG-8A). It holds 17 reactions and 8 genes.
The model assigns no subsystems; reactions are grouped by the KEGG pathway of their KEGG reaction, so a group may be only a fragment of its pathway. Arrows are two-way because the pipeline did not curate directions.

1. L-aspartate:oxygen oxidoreductase, EC 1.4.3.16
   H(+) + hydrogen peroxide + Iminoaspartate <-> dioxygen + L-aspartate(1-)  (intracellular)

2. glycerone phosphate:iminosuccinate alkyltransferase (cyclizing), EC 2.5.1.72
   Iminoaspartate + glycerone phosphate <-> 2 H2O + quinolinate(2-) + phosphate  (intracellular)

3. Nicotinate-nucleotide:pyrophosphate phosphoribosyltransferase (carboxylating), EC 2.4.2.19
   2 H(+) + 5-phosphoribosyl diphosphate + quinolinate(2-) <-> diphosphate(3-) + CO(2) + nicotinate beta-D-ribonucleotide  (intracellular)

4. Nicotinate D-ribonucleotide phosphohydrolase, EC 3.1.3.5
   nicotinate beta-D-ribonucleotide + H2O <-> beta-D-ribosylnicotinate + phosphate  (intracellular)
   Genes: surE [ACL_0701]

5. Nicotinate D-ribonucleoside:orthophosphate ribosyltransferase, EC 2.4.2.1
   H(+) + nicotinate + alpha-D-ribose 1-phosphate(2-) <-> beta-D-ribosylnicotinate + phosphate  (intracellular)
   Genes: deoD [ACL_0698]

6. ATP:nicotinamide-nucleotide adenylyltransferase, EC 2.7.7.1, 2.7.7.18
   H(+) + nicotinate beta-D-ribonucleotide + ATP <-> diphosphate(3-) + deamido-NAD(2-)  (intracellular)
   Genes: nadD [ACL_0557] or MetaCyc_GI40_557_MONOMER

7. Deamido-NAD+:L-glutamine amido-ligase (AMP-forming), EC 6.3.1.5, 6.3.5.1
   H2O + ATP + deamido-NAD(2-) + L-glutamine zwitterion <-> H(+) + diphosphate(3-) + AMP + NAD(+) + L-glutamate  (intracellular)
   Genes: ACL_RS02800 [ACL_0558] or MetaCyc_GI40_558_MONOMER

8. ATP:nicotinamide-nucleotide adenylyltransferase, EC 2.7.7.1, 2.7.7.18
   H(+) + ATP + beta-nicotinamide D-ribonucleotide <-> diphosphate(3-) + NAD(+)  (intracellular)
   Genes: nadD [ACL_0557]

9. deamido-NAD+:ammonia ligase (AMP-forming), EC 6.3.1.5, 6.3.5.1
   H(+) + diphosphate(3-) + AMP + NAD(+) <-> NH4(+) + ATP + deamido-NAD(2-)  (intracellular)
   Genes: ACL_RS02800 [ACL_0558] or MetaCyc_GI40_558_MONOMER

10. Nicotinamide amidohydrolase, EC 3.5.1.19
   H2O + nicotinamide <-> NH4(+) + nicotinate  (intracellular)

11. Nicotinate D-ribonucleotide:diphosphate phosphoribosyltransferase, EC 2.4.2.11
   H(+) + nicotinate + 5-phosphoribosyl diphosphate <-> diphosphate(3-) + nicotinate beta-D-ribonucleotide  (intracellular)
   Genes: ACL_RS02465 [ACL_0492] or MetaCyc_GI40_492_MONOMER

12. Nicotinamide-D-ribonucleotide amidohydrolase, EC 3.5.1.42
   H2O + beta-nicotinamide D-ribonucleotide <-> NH4(+) + nicotinate beta-D-ribonucleotide  (intracellular)

13. NAD nucleosidase, mitochondrial, EC 3.2.2.5, 3.2.2.6, 3.5.1.-
   H2O + NAD(+) <-> H(+) + nicotinamide + ADP-D-ribose  (intracellular)

14. N-Ribosylnicotinamide:orthophosphate ribosyltransferase, EC 2.4.2.1
   H(+) + nicotinamide + alpha-D-ribose 1-phosphate(2-) <-> beta-nicotinamide D-riboside + phosphate  (intracellular)
   Genes: deoD [ACL_0698]

15. Nicotinamide ribonucleotide phosphohydrolase, EC 3.1.3.5
   H2O + beta-nicotinamide D-ribonucleotide <-> beta-nicotinamide D-riboside + phosphate  (intracellular)
   Genes: surE [ACL_0701]

16. Nicotinamide D-ribonucleotide phosphoribohydrolase, EC 3.2.2.14
   H2O + beta-nicotinamide D-ribonucleotide <-> H(+) + nicotinamide + D-ribose 5-phosphate  (intracellular)

17. NAD+ phosphohydrolase, EC 3.6.1.22, 3.6.1.9, 6.5.1.2
   H2O + NAD(+) <-> 2 H(+) + AMP + beta-nicotinamide D-ribonucleotide  (intracellular)